MegaModel for ASV00007 from 2 GCFs (ModelSEED/ProjectNotebooks): Tyrosine, Tryptophan, and Phenylalanine Metabolism
Organism: Akkermansia muciniphila ATCC BAA-835
18 reactions and 23 genes.
The model file names no subsystems; reactions are grouped by the subsystem or pathway that their identifiers have in BiGG, VMH, KEGG or MetaCyc, so a group may be only a fragment of its pathway.

1. amidase, EC 3.5.1.4
   2-Phenylacetamide + Water -> phenylacetate + Ammonium  (cytosol)
   Genes: 349741.23.peg.2520
   MetaNetX MNXR81678

2. 3-deoxy-D-arabino-heptulosonate 7-phosphate synthetase, EC 4.1.2.15
   D-Erythrose 4-phosphate + Water + Phosphoenolpyruvate -> 2-Dehydro-3-deoxy-D-arabino-heptonate 7-phosphate + hydrogenphosphate  (cytosol)
   Genes: 349741.23.peg.874
   MetaNetX MNXR1486

3. 3-dehydroquinate synthase, EC 4.2.3.4
   2-Dehydro-3-deoxy-D-arabino-heptonate 7-phosphate -> 3-Dehydroquinate + hydrogenphosphate  (cytosol)
   Genes: 349741.23.peg.782 or 349741.23.peg.1437
   MetaNetX MNXR1594

4. 3-dehydroquinate dehydratase, irreversible, EC 4.2.1.10
   3-Dehydroquinate -> 3-Dehydroshikimate + Water  (cytosol)
   Genes: 349741.23.peg.1766
   MetaNetX MNXR55233

5. shikimate dehydrogenase, EC 1.1.1.25
   3-Dehydroshikimate + proton + Nicotinamide adenine dinucleotide phosphate - reduced <-> Shikimate + Nicotinamide adenine dinucleotide phosphate  (cytosol)
   Genes: 349741.23.peg.2341
   MetaNetX MNXR55917

6. shikimate kinase, EC 2.7.1.71
   ATP + Shikimate -> ADP + proton + Shikimate 5-phosphate  (cytosol)
   Genes: 349741.6.310_1.peg
   MetaNetX MNXR4842

7. 3-phosphoshikimate 1-carboxyvinyltransferase, EC 2.5.1.19
   Shikimate 5-phosphate + Phosphoenolpyruvate <-> 5-O-(1-Carboxyvinyl)-3-phosphoshikimate + hydrogenphosphate  (cytosol)
   Genes: 349741.23.peg.2245
   MetaNetX MNXR4464

8. chorismate synthase, EC 4.2.3.5
   5-O-(1-Carboxyvinyl)-3-phosphoshikimate -> chorismate + hydrogenphosphate  (cytosol)
   Genes: 349741.6.2163_9.peg
   MetaNetX MNXR1160

9. anthranilate synthase, EC 4.1.3.27
   chorismate + L-glutamine -> anthranilate + L-glutamate + proton + Pyruvate  (cytosol)
   Genes: 349741.6.1740_1.peg or 349741.6.1741_2_5.peg
   MetaNetX MNXR32743

10. anthranilate phosphoribosyltransferase, EC 2.4.2.18
   anthranilate + 5-Phospho-alpha-D-ribose 1-diphosphate -> N-(5-Phospho-D-ribosyl)anthranilate + Diphosphate  (cytosol)
   Genes: 349741.6.1741_2_5.peg
   MetaNetX MNXR68365

11. Phenylalanine Transaminase, EC 2.6.1.1, 2.6.1.42, 2.6.1.5, 2.6.1.57, 2.6.1.58, 2.6.1.9
   2-Oxoglutarate + L-phenylalanine <-> keto-phenylpyruvate + L-glutamate  (cytosol)
   Genes: 349741.6.1805_21.peg or 349741.6.1984_20.peg or 349741.6.2449_17.peg
   Rhea 25155; KEGG R00694; MetaNetX MNXR102631

12. Tyrosine Transaminase, EC 2.6.1.1, 2.6.1.5, 2.6.1.57, 2.6.1.9
   2-Oxoglutarate + L-tyrosine <-> 3-(4-hydroxyphenyl)pyruvate + L-glutamate  (cytosol)
   Genes: 349741.6.1805_21.peg or 349741.6.1984_20.peg or 349741.6.2449_17.peg
   KEGG R00734; MetaNetX MNXR105000

13. indole-3-glycerol-phosphate synthase, EC 4.1.1.48
   1-(2-Carboxyphenylamino)-1-deoxy-D-ribulose 5-phosphate + proton -> C-(3-Indolyl)-glycerol 3-phosphate + Carbon dioxide + Water  (cytosol)
   Genes: 349741.6.1742_9.peg or 349741.6.623_9.peg
   MetaNetX MNXR3091

14. tryptophan synthase (indoleglycerol phosphate), EC 4.2.1.20
   C-(3-Indolyl)-glycerol 3-phosphate + L-serine -> Glyceraldehyde 3-phosphate + Water + L-tryptophan  (cytosol)
   Genes: 349741.6.1744_11.peg or 349741.6.1745_10.peg
   MetaNetX MNXR7565

15. prephenate dehydrogenase, EC 1.3.1.12
   Nicotinamide adenine dinucleotide + Prephenate -> 3-(4-hydroxyphenyl)pyruvate + Carbon dioxide + Nicotinamide adenine dinucleotide - reduced  (cytosol)
   Genes: 349741.6.382_24.peg
   MetaNetX MNXR4402

16. PrephenateNADP+ oxidoreductase(decarboxylating), EC 1.3.1.13
   Nicotinamide adenine dinucleotide phosphate + Prephenate -> 3-(4-hydroxyphenyl)pyruvate + Carbon dioxide + Nicotinamide adenine dinucleotide phosphate - reduced  (cytosol)
   Genes: 349741.23.peg.390
   MetaNetX MNXR4403

17. prephenate dehydratase, EC 4.2.1.51
   proton + Prephenate -> Carbon dioxide + Water + keto-phenylpyruvate  (cytosol)
   Genes: 349741.6.12_10_13.peg
   MetaNetX MNXR4404

18. tryptophan synthase (indole), EC 4.2.1.122, 4.2.1.20
   Indole + L-serine -> Water + L-tryptophan  (cytosol)
   Genes: 349741.23.peg.1817 and 349741.23.peg.1818